pyridoxal 5'-phosphate biosynthesis I in Isoalcanivorax pacificus
Subsystem of Alcanivorax-pacificus (paromita98/RECONSTRUCTION-OF-GENOME-SCALE-METABOLIC-MODEL), a genome-scale metabolic model of Isoalcanivorax pacificus. It holds 13 reactions and 8 genes.

1. Pyridoxamine-5'-phosphate:oxygen oxidoreductase (deaminating) (rxn00208_c0), EC 1.4.3.5
   H2O + O2 + Pyridoxamine phosphate -> NH3 + H2O2 + Pyridoxal phosphate  (cytosol)
   KEGG R00277; MetaNetX MNXR103355

2. pyridoxine 5'-phosphate oxidase (anaerboic (rxn09071_c0), EC 1.4.3.5
   NAD + Pyridoxine phosphate <-> H+ + NADH + Pyridoxal phosphate  (cytosol)

3. Pyridoxamine:oxygen oxidoreductase (deaminating) (rxn01251_c0), EC 1.4.3.5
   H2O + O2 + PM -> NH3 + H2O2 + Pyridoxal  (cytosol)
   KEGG R01710; MetaNetX MNXR103367

4. Pyridoxine:oxygen oxidoreductase (deaminating) (rxn01252_c0), EC 1.1.3.12
   O2 + Pyridoxol -> H2O2 + Pyridoxal  (cytosol)
   Genes: NZ_CP004387_1_2574997_2573390 or NZ_CP004387_1_913642_912062
   KEGG R01711; MetaNetX MNXR103363

5. D-erythrose 4-phosphate:NAD+ oxidoreductase (rxn01331_c0), EC 1.2.1.72
   H2O + NAD + D-Erythrose4-phosphate <-> 2 H+ + NADH + 4-Phosphoerythronate  (cytosol)
   Genes: NZ_CP004387_1_178389_179399
   KEGG R01825; MetaNetX MNXR97842

6. 4-phospho-D-erythronate:NAD+ 2-oxidoreductase (rxn02939_c0), EC 1.1.1.290
   NAD + 4-Phosphoerythronate <-> H+ + NADH + 2-Oxo-3-hydroxy-4-phosphobutanoate  (cytosol)
   Genes: NZ_CP004387_1_1668002_1669099
   KEGG R04210; MetaNetX MNXR102495

7. O-Phospho-4-hydroxy-L-threonine:2-oxoglutarate aminotransferase (rxn03445_c0), EC 2.6.1.52
   2-Oxoglutarate + 4-(Phosphonooxy)-threonine <-> L-Glutamate + 2-Oxo-3-hydroxy-4-phosphobutanoate  (cytosol)
   Genes: NZ_CP004387_1_2385288_2384218
   KEGG R05085; MetaNetX MNXR102169

8. 3-Phosphoserine:2-oxoglutarate aminotransferase (rxn02914_c0), EC 2.6.1.52
   2-Oxoglutarate + phosphoserine <-> L-Glutamate + 3-Phosphonooxypyruvate  (cytosol)
   Genes: NZ_CP004387_1_2385288_2384218
   KEGG R04173; MetaNetX MNXR103225

9. 1-Deoxy-D-xylulose-5-phosphate pyruvate-lyase (carboxylating) (rxn03909_c0), EC 2.2.1.7, 4.1.3.37
   H+ + Pyruvate + Glyceraldehyde3-phosphate -> CO2 + 1-deoxy-D-xylulose5-phosphate  (cytosol)
   Genes: NZ_CP004387_1_3491152_3493035
   KEGG R05636; MetaNetX MNXR97831

10. pyridoxine 5'-phosphate synthase (rxn04070_c0), EC 2.6.99.2
   1-deoxy-D-xylulose5-phosphate + 3-Amino-2-oxopropyl phosphate -> 2 H2O + Phosphate + H+ + Pyridoxine phosphate  (cytosol)
   Genes: NZ_CP004387_1_2816192_2815479
   KEGG R05838; MetaNetX MNXR109875

11. Pyridoxine 5-phosphate:oxygen oxidoreductase (deaminating) (rxn00209_c0), EC 1.4.3.5
   O2 + Pyridoxine phosphate -> H2O2 + Pyridoxal phosphate  (cytosol)
   KEGG R00278; MetaNetX MNXR102438

12. NAD-dependent threonine 4-phosphate dehydrogenase (rxn03951_c0), EC 1.1.1.262
   NAD + 4-(Phosphonooxy)-threonine <-> H+ + NADH + 2-Amino-3-oxo-4-phosphonooxybutyrate  (cytosol)
   Genes: NZ_CP004387_1_3346049_3347002
   KEGG R05681; MetaNetX MNXR109761

13. 4-(phosphonooxy)threonine:NAD oxidoreductase (rxn11663_c0), EC 1.1.1.262
   NAD + 4-(Phosphonooxy)-threonine -> CO2 + NADH + 3-Amino-2-oxopropyl phosphate  (cytosol)
   Genes: NZ_CP004387_1_3346049_3347002
   KEGG R05837; MetaNetX MNXR109874

Genes: NZ_CP004387_1_2574997_2573390, NZ_CP004387_1_913642_912062, NZ_CP004387_1_178389_179399, NZ_CP004387_1_2385288_2384218, NZ_CP004387_1_1668002_1669099, NZ_CP004387_1_3491152_3493035, NZ_CP004387_1_3346049_3347002, NZ_CP004387_1_2816192_2815479